One subsystem of Path2Models BMID000000142739, a genome-scale metabolic model of Buchnera aphidicola subsp. Acyrthosiphon pisum (strain JF99): 5 reactions and 5 genes.
The model assigns no subsystems; reactions are grouped by the KEGG pathway of their KEGG reaction, so a group may be only a fragment of its pathway. Arrows are two-way because the pipeline did not curate directions.

reaction | equation | compartment | EC | gene rule | PMID
Hydrogen selenide:NADP+ oxidoreductase | 2 H(+) + 3 H2O + 3 NADP(+) + hydrogen selenide ⇌ 5 H(+) + selenous acid + 3 NADPH | intracellular | 1.8.1.2, 1.8.1.9 | CWS_01635 | -
ATP:selenate adenylyltransferase | 2 H(+) + selenic acid + ATP ⇌ 2 H(+) + diphosphate(3-) + adenosine 5'-phosphoselenate | intracellular | 2.7.7.4 | CWS_02205 or CWS_02210 | -
Selenomethionine:tRNAMet ligase (AMP-forming) | diphosphate(3-) + AMP + Sem-tRNA(Met) ⇌ L-selenomethionine + ATP + tRNA(Met) | intracellular | 6.1.1.10 | CWS_00550 | -
5-methyltetrahydropteroyltri-L-glutamate:L-selenohomocysteine Se-methyltransferase | 5 H(+) + L-selenomethionine + tetrahydropteroyltri-L-glutamate(4-) ⇌ 5 H(+) + selenohomocysteine + 5-methyltetrahydropteroyltri-L-glutamate(4-) | intracellular | 2.1.1.13, 2.1.1.14 | CWS_00150 | -
methaneselenol:NADP+ oxidoreductase | 2 H2O + 2 NADP(+) + methylselenol ⇌ 2 H(+) + Methylselenic acid + 2 NADPH | intracellular | 1.8.1.9 | CWS_01635 | -

Subsystem: Selenocompound metabolism